GCF_000008545.1_ASM854v1 (knightmare0227/DuoMet): Methionine Metabolism
Organism: an organism or community that the file does not name
16 reactions and 11 genes.
The model file names no subsystems; reactions are grouped by the subsystem or pathway that their identifiers have in BiGG, VMH, KEGG or MetaCyc, so a group may be only a fragment of its pathway.

1. Homoserine O trans acetylase, EC 2.3.1.31
   Acetyl-CoA + L-Homoserine -> O Acetyl L homoserine + CoA  (cytosol)
   Genes: NP_228689.1

2. O acetylhomoserine  thiol  lyase, EC 2.5.1.49
   O Acetyl L homoserine + Hydrogen sulfide -> Acetate + H+ + L-Homocysteine  (cytosol)
   Genes: NP_228690.1

3. Metb1 (rev), EC 2.5.1.48
   O Acetyl L homoserine + L-Cysteine <-> Acetate + L-Cystathionine + H+  (cytosol)
   Genes: NP_229075.1

4. Adenosylhomocysteinase, EC 3.3.1.1
   S-Adenosyl-L-homocysteine + H2O <-> Adenosine + L-Homocysteine  (cytosol)
   Genes: NP_227987.1

5. Homocysteine S-methyltransferase, EC 2.1.1.10
   S-Adenosyl-L-methionine + L-Homocysteine -> S-Adenosyl-L-homocysteine + H+ + L-Methionine  (cytosol)
   Genes: NP_228681.1

6. S-adenosylhomocysteine nucleosidase, EC 3.2.2.9
   S-Adenosyl-L-homocysteine + H2O -> Adenine + S-Ribosyl-L-homocysteine  (cytosol)
   Genes: NP_228935.1

7. Methionine adenosyltransferase, EC 2.5.1.6
   ATP + H2O + L-Methionine -> S-Adenosyl-L-methionine + Phosphate + Diphosphate  (cytosol)
   Genes: NP_229458.1

8. Methionine oxidation (spontaneous)
   Hydrogen peroxide + L-Methionine -> H2O + L-Methionine Sulfoxide  (cytosol)
   Genes: none (spontaneous)

9. L-methionine-S-oxide reductase, EC 1.8.4.13, 1.8.4.14
   L-Methionine Sulfoxide + Reduced thioredoxin -> H2O + L-Methionine + Oxidized thioredoxin  (cytosol)
   Genes: NP_228329.1

10. Methionine oxidation 2 (spontaneous)
   Hydrogen peroxide + L-Methionine -> H2O + L-methionine-R-sulfoxide  (cytosol)
   Genes: none (spontaneous)

11. L-methionine-R-sulfoxide reductase, EC 1.8.4.14
   L-methionine-R-sulfoxide + Reduced thioredoxin -> H2O + L-Methionine + Oxidized thioredoxin  (cytosol)
   Genes: NP_228329.1

12. Methionine synthase, EC 2.1.1.13
   5-Methyltetrahydrofolate + L-Homocysteine -> H+ + L-Methionine + 5,6,7,8-Tetrahydrofolate  (cytosol)
   Genes: NP_228081.1 or NP_228082.1 or NP_229090.1

13. 5 methyltetrahydropteroyltriglutamate homocysteine S methyltransferase, EC 2.1.1.14
   L-Homocysteine + 5 Methyltetrahydropteroyltri L glutamate C25H36N8O12 -> Tetrahydropteroyltri L glutamate C24H34N8O12 + L-Methionine  (cytosol)
   Genes: NP_229090.1

14. O-succinylhomoserine lyase (H2S), EC 2.5.1.-, 2.5.1.48
   Hydrogen sulfide + O-Succinyl-L-homoserine <-> H+ + L-Homocysteine + Succinate  (cytosol)
   Genes: NP_229075.1

15. O-succinylhomoserine lyase (L-cysteine), EC 2.5.1.48
   L-Cysteine + O-Succinyl-L-homoserine -> L-Cystathionine + H+ + Succinate  (cytosol)
   Genes: NP_228690.1 or NP_229075.1

16. O succinylhomoserine lyase  elimination   reversible, EC 2.5.1.48, 4.2.99.9
   H2O + O-Succinyl-L-homoserine -> 2-Oxobutanoate + H+ + Ammonium + Succinate  (cytosol)
   Genes: NP_229075.1

Genes: NP_228935.1, NP_227987.1, NP_228690.1, NP_228681.1, NP_228689.1, NP_229458.1, NP_229075.1, NP_228081.1, NP_228082.1, NP_229090.1, NP_228329.1